eciML1515_PRESTO (HanhanXioyoge/ECOMAP): genome-scale metabolic model of Escherichia coli str. K-12 substr. MG1655
File eciML1515_PRESTO.mat in the GitHub repository HanhanXioyoge/ECOMAP.

The model has 5430 reactions, 3401 metabolites and 1515 genes. Metabolites by compartment: cytosol 2574, periplasm 465, extracellular space 362.
The model file names no subsystems; reactions are grouped by the subsystem or pathway that their identifiers have in BiGG, VMH, KEGG or MetaCyc, so a group may be only a fragment of its pathway.

Subsystems (reactions, genes):
- Reactions with no subsystem: 2435, 492
- Transport: 522, 180
- Transport, Inner Membrane: 343, 216
- Exchange and demand reactions: 333, 0
- Transport, Outer Membrane Porin: 275, 9
- Alternate Carbon Metabolism: 242, 166
- Glycerophospholipid metabolism: 227, 23
- Cofactor and Prosthetic Group Biosynthesis: 210, 152
- Cell Envelope Biosynthesis: 118, 46
- Inorganic Ion Transport and Metabolism: 101, 56
- Nucleotide Salvage Pathway: 95, 48
- Lipopolysaccharide Biosynthesis / Recycling: 74, 59
- Transport, Outer Membrane: 46, 21
- Purine and Pyrimidine Biosynthesis: 38, 23
- Arginine and proline metabolism: 36, 29
- Oxidative Phosphorylation: 35, 44
- Membrane Lipid Metabolism: 31, 12
- Murein Recycling: 27, 13
- Glycine and Serine Metabolism: 22, 11
- Tyrosine, Tryptophan, and Phenylalanine Metabolism: 20, 15
- Nitrogen metabolism: 18, 19
- Threonine and Lysine Metabolism: 18, 12
- Valine, leucine, and isoleucine metabolism: 18, 7
- Glycolysis / Gluconeogenesis: 17, 14
- Methionine Metabolism: 16, 10
- Citric Acid Cycle: 14, 17
- Histidine metabolism: 12, 9
- Pentose phosphate pathway: 11, 8
- Folate Metabolism: 11, 10
- Metabolite Repair: 10, 2
- Cysteine Metabolism: 9, 10
- Methylglyoxal Metabolism: 8, 6
- Intracellular demand: 6, 0
- Anaplerotic Reactions: 5, 5
- Pyruvate metabolism: 4, 3
- Alanine and Aspartate Metabolism: 4, 4
- Alternate Carbon: 3, 1
- Biomass and maintenance functions: 3, 0
- Glyoxylate Metabolism: 3, 2
- Glutamate metabolism: 3, 4
- Benzoate degradation: 1, 1
- Glycine, serine and threonine metabolism: 1, 1
- Alternate Carbon and Nitrogen source, Amines and Polyamines Metabolism: 1, 1
- Other Amino Acid Metabolism: 1, 1
- Glutathione metabolism: 1, 1
- Selenoamino acid metabolism: 1, 1
- Nucleotides and nucleic acids: 1, 0

Biomass reaction E. coli biomass objective function (iML1515) - WT - with 75.37 GAM estimate: 0.000223 10-Formyltetrahydrofolate [cytosol] + 0.000223 2-Demethylmenaquinol 8 [cytosol] + 2.5e-05 [2Fe-2S] iron-sulfur cluster [cytosol] + 0.000248 [4Fe-4S] iron-sulfur cluster [cytosol] + 0.000223 5-Methyltetrahydrofolate [cytosol] + 0.000279 Acetyl-CoA [cytosol] + 0.000223 Adenosylcobalamin [cytosol] + 0.499149 L-Alanine [cytosol] + 0.000223 S-Adenosyl-L-methionine [cytosol] + 0.28742 L-Arginine [cytosol] + 0.234232 L-Asparagine [cytosol] + 0.234232 L-Aspartate [cytosol] + 75.5522 ATP [cytosol] + 2e-06 Biotin [cytosol] + 0.004952 Calcium [cytosol] + 0.000223 Chorismate [cytosol] + 0.004952 Chloride [cytosol] + 0.002944 Cardiolipin (tetrahexadecanoyl, n-C16:0) [periplasm] + 0.00229 Cardiolipin (tetrahexadec-9-enoyl, n-C16:1) [periplasm] + 0.00118 Cardiolipin (tetraoctadec-11-enoyl, n-C18:1) [periplasm] + 0.000168 Coenzyme A [cytosol] + 2.4e-05 Co2+ [cytosol] + 0.008151 Core oligosaccharide lipid A [extracellular space] + 0.129799 CTP [cytosol] + 0.000674 Copper [cytosol] + 0.088988 L-Cysteine [cytosol] + 0.024805 DATP [cytosol] + 0.025612 DCTP [cytosol] + 0.025612 DGTP [cytosol] + 0.024805 DTTP [cytosol] + 0.000223 Enterochelin [cytosol] + 0.000223 Flavin adenine dinucleotide oxidized [cytosol] + 0.006388 Fe2+ [cytosol] + 0.007428 Iron (Fe3+) [cytosol] + 0.255712 L-Glutamine [cytosol] + 0.255712 L-Glutamate [cytosol] + 0.595297 Glycine [cytosol] + 0.154187 Glycogen [cytosol] + 0.000223 Reduced glutathione [cytosol] + 0.209121 GTP [cytosol] + 70.0288 H2O [cytosol] + 0.000223 Heme O [cytosol] + 0.092056 L-Histidine [cytosol] + 0.282306 L-Isoleucine [cytosol] + 0.18569 Potassium [cytosol] + 0.437778 L-Leucine [cytosol] + 3e-06 Lipoate (protein bound) [cytosol] + 0.333448 L-Lysine [cytosol] + 3.1e-05 Malonyl CoA [cytosol] + 0.149336 L-Methionine [cytosol] + 0.008253 Magnesium [cytosol] + 0.000223 5,10-Methylenetetrahydrofolate [cytosol] + 0.000658 Manganese [cytosol] + 7e-06 Molybdate [cytosol] + 7e-06 Molybdopterin cytosine dinucleotide [cytosol] + 7e-06 Molybdopterin guanine dinucleotide [cytosol] + 0.000223 Menaquinol 8 [cytosol] + 0.001345 Two linked disacharide tripeptide murein units (uncrosslinked, middle of chain) [periplasm] + 0.000605 Two disacharide linked murein units, tripeptide crosslinked tetrapeptide (A2pm->D-ala) (middle of chain) [periplasm] + 0.005381 Two linked disacharide tetrapeptide murein units (uncrosslinked, middle of chain) [periplasm] + 0.005448 Two disacharide linked murein units, tetrapeptide corsslinked tetrapeptide (A2pm->D-ala) (middle of chain) [periplasm] + 0.000673 Three disacharide linked murein units (tetrapeptide crosslinked tetrapeptide (A2pm->D-ala) & tetrapeptide corsslinked tetrapeptide (A2pm->D-ala)) (middle of chain) [periplasm] + 0.001787 Nicotinamide adenine dinucleotide [cytosol] + 4.5e-05 Nicotinamide adenine dinucleotide - reduced [cytosol] + 0.000112 Nicotinamide adenine dinucleotide phosphate [cytosol] + 0.000335 Nicotinamide adenine dinucleotide phosphate - reduced [cytosol] + 0.012379 Ammonium [cytosol] + 0.000307 Nickel [cytosol] + 0.044164 Phosphatidylethanolamine (dihexadecanoyl, n-C16:0) [periplasm] + 0.03435 Phosphatidylethanolamine (dihexadec-9enoyl, n-C16:1) [periplasm] + 0.017704 Phosphatidylethanolamine (dioctadec-11-enoyl, n-C18:1) [periplasm] + 0.010599 Phosphatidylglycerol (dihexadecanoyl, n-C16:0) [periplasm] + 0.008244 Phosphatidylglycerol (dihexadec-9-enoyl, n-C16:1) [periplasm] + 0.004249 Phosphatidylglycerol (dioctadec-11-enoyl, n-C18:1) [periplasm] + 0.180021 L-Phenylalanine [cytosol] + 0.000223 Protoheme [cytosol] + 0.214798 L-Proline [cytosol] + 0.03327 Putrescine [cytosol] + 0.000223 Pyridoxal 5'-phosphate [cytosol] + 0.000223 Ubiquinol-8 [cytosol] + 0.000223 Riboflavin [cytosol] + 0.209684 L-Serine [cytosol] + 0.000223 Siroheme [cytosol] + 0.004126 Sulfate [cytosol] + 0.006744 Spermidine [cytosol] + 9.8e-05 Succinyl-CoA [cytosol] + 0.000223 5,6,7,8-Tetrahydrofolate [cytosol] + 0.000223 Thiamine diphosphate [cytosol] + 0.246506 L-Threonine [cytosol] + 0.055234 L-Tryptophan [cytosol] + 0.133993 L-Tyrosine [cytosol] + 5.5e-05 Undecaprenyl diphosphate [cytosol] + 0.140101 UTP [cytosol] + 0.411184 L-Valine [cytosol] + 0.000324 Zinc [cytosol] => 75.3772 ADP [cytosol] + 75.3772 H+ [cytosol] + 75.3732 Phosphate [cytosol] + 0.749831 Diphosphate [cytosol]

Biomass reaction E. coli biomass objective function (iML1515) - core - with 75.37 GAM estimate: 0.000223 10-Formyltetrahydrofolate [cytosol] + 2.6e-05 [2Fe-2S] iron-sulfur cluster [cytosol] + 0.000223 2-Octaprenyl-6-hydroxyphenol [cytosol] + 0.00026 [4Fe-4S] iron-sulfur cluster [cytosol] + 0.513689 L-Alanine [cytosol] + 0.000223 S-Adenosyl-L-methionine [cytosol] + 0.295792 L-Arginine [cytosol] + 0.241055 L-Asparagine [cytosol] + 0.241055 L-Aspartate [cytosol] + 75.5522 ATP [cytosol] + 2e-06 Biotin [cytosol] + 0.005205 Calcium [cytosol] + 0.005205 Chloride [cytosol] + 0.000576 Coenzyme A [cytosol] + 2.5e-05 Co2+ [cytosol] + 0.133508 CTP [cytosol] + 0.000709 Copper [cytosol] + 0.09158 L-Cysteine [cytosol] + 0.026166 DATP [cytosol] + 0.027017 DCTP [cytosol] + 0.027017 DGTP [cytosol] + 0.026166 DTTP [cytosol] + 0.000223 Flavin adenine dinucleotide oxidized [cytosol] + 0.006715 Fe2+ [cytosol] + 0.007808 Iron (Fe3+) [cytosol] + 0.26316 L-Glutamine [cytosol] + 0.26316 L-Glutamate [cytosol] + 0.612638 Glycine [cytosol] + 0.215096 GTP [cytosol] + 70.0288 H2O [cytosol] + 0.094738 L-Histidine [cytosol] + 0.290529 L-Isoleucine [cytosol] + 0.195193 Potassium [cytosol] + 0.019456 KDO(2)-lipid [extracellular space] + 0.450531 L-Leucine [cytosol] + 0.343161 L-Lysine [cytosol] + 0.153686 L-Methionine [cytosol] + 0.008675 Magnesium [cytosol] + 0.000223 5,10-Methylenetetrahydrofolate [cytosol] + 0.000691 Manganese [cytosol] + 7e-06 Molybdate [cytosol] + 0.013894 Two disacharide linked murein units, pentapeptide crosslinked tetrapeptide (A2pm->D-ala) (middle of chain) [periplasm] + 0.001831 Nicotinamide adenine dinucleotide [cytosol] + 0.000447 Nicotinamide adenine dinucleotide phosphate [cytosol] + 0.013013 Ammonium [cytosol] + 0.000323 Nickel [cytosol] + 0.063814 Phosphatidylethanolamine (dihexadecanoyl, n-C16:0) [periplasm] + 0.075214 Phosphatidylethanolamine (dihexadec-9enoyl, n-C16:1) [periplasm] + 0.185265 L-Phenylalanine [cytosol] + 0.000223 Protoheme [cytosol] + 0.221055 L-Proline [cytosol] + 0.000223 Pyridoxal 5'-phosphate [cytosol] + 0.000223 Riboflavin [cytosol] + 0.215792 L-Serine [cytosol] + 0.000223 Siroheme [cytosol] + 0.004338 Sulfate [cytosol] + 9.8e-05 Succinyl-CoA [cytosol] + 0.000223 5,6,7,8-Tetrahydrofolate [cytosol] + 0.000223 Thiamine diphosphate [cytosol] + 0.253687 L-Threonine [cytosol] + 0.056843 L-Tryptophan [cytosol] + 0.137896 L-Tyrosine [cytosol] + 5.5e-05 Undecaprenyl diphosphate [cytosol] + 0.144104 UTP [cytosol] + 0.423162 L-Valine [cytosol] + 0.000341 Zinc [cytosol] => 75.3772 ADP [cytosol] + Biomass: total [cytosol] + 75.3772 H+ [cytosol] + 75.3732 Phosphate [cytosol] + 0.773903 Diphosphate [cytosol]